One subsystem of Gut microbiome atlas model msp_0179, a genome-scale metabolic model of Coprococcus eutactus 1 (metagenomic species pangenome msp_0179): 3 reactions.
The model file names no subsystems; reactions are grouped by the subsystem or pathway that their identifiers have in BiGG, VMH, KEGG or MetaCyc, so a group may be only a fragment of its pathway.

1. Biotin:CoA ligase (AMP-forming), EC 6.2.1.11, 6.3.4.9, 6.3.4.10, 6.3.4.11, 6.3.4.15
   PPi + Biotinyl-5-AMP => ATP + H+ + BIOT  (cytosol)

2. S-Adenosyl-L-methionine:8-amino-7-oxononanoate aminotransferase, EC 2.6.1.62
   7-8-Diaminononanoate + S-Adenosyl-4-methylthio-2-oxobutanoate => S-Adenosyl-L-methionine + 8-Amino-7-oxononanoate  (cytosol)

3. Biotinyl-5'-AMP:apo-[carboxylase] ligase (AMP-forming), EC 6.3.4.9, 6.3.4.10, 6.3.4.11, 6.3.4.15
   Biotinyl-5-AMP + Apo-[carboxylase] => AMP + Holo-[carboxylase]  (cytosol)

Subsystem: Biotin metabolism